A KEGG organism pathway
Organism: Agrobacterium tumefaciens Ach5 (Prokaryotes > Bacteria > Alphaproteobacteria > Agrobacterium)
Projected from a reference pathway through KEGG orthologs, so not all of it need apply to this organism.

Reaction sequence 1:
Step 1: L-Glutamate => N-Acetyl-L-glutamate. Acetyl-CoA + L-Glutamate <=> CoA + N-Acetyl-L-glutamate (R00259, EC 2.3.1.1). Catalysed by glutamate N-acetyltransferase / amino-acid N-acetyltransferase: argJ (Ach5_33750).
Step 2: N-Acetyl-L-glutamate => N-Acetyl-L-glutamate 5-phosphate. ATP + N-Acetyl-L-glutamate <=> ADP + N-Acetyl-L-glutamate 5-phosphate (R02649, EC 2.7.2.8). Catalysed by acetylglutamate kinase: argB (Ach5_03550).
Step 3: N-Acetyl-L-glutamate 5-phosphate => N-Acetyl-L-glutamate 5-semialdehyde. N-Acetyl-L-glutamate 5-semialdehyde + Orthophosphate + NADP+ <=> N-Acetyl-L-glutamate 5-phosphate + NADPH + H+ (R03443, EC 1.2.1.38). Catalysed by N-acetyl-gamma-glutamyl-phosphate reductase: argC (Ach5_11520).
Step 4: N-Acetyl-L-glutamate 5-semialdehyde => N-Acetylornithine. N-Acetylornithine + 2-Oxoglutarate <=> N-Acetyl-L-glutamate 5-semialdehyde + L-Glutamate (R02283, EC 2.6.1.11). Catalysed by acetylornithine/N-succinyldiaminopimelate aminotransferase: argD (Ach5_03980).
Step 5: N-Acetylornithine => L-Ornithine. N-Acetylornithine + H2O <=> Acetate + L-Ornithine (R00669, EC 3.5.1.16). Catalysed by acetylornithine deacetylase: argE (Ach5_32590), argE (Ach5_46850). Alternatively: N-Acetylornithine + L-Glutamate <=> L-Ornithine + N-Acetyl-L-glutamate (R02282, EC 2.3.1.35). Catalysed by glutamate N-acetyltransferase / amino-acid N-acetyltransferase: argJ.

Reaction sequence 2:
Step 1: Carbamoyl phosphate + L-Ornithine => L-Citrulline. Carbamoyl phosphate + L-Ornithine <=> Orthophosphate + L-Citrulline (R01398, EC 2.1.3.3). Catalysed by ornithine carbamoyltransferase: argF (Ach5_03990), Ach5_03760.
Step 2: L-Citrulline + L-Aspartate => N-(L-Arginino)succinate. ATP + L-Citrulline + L-Aspartate <=> AMP + Diphosphate + N-(L-Arginino)succinate (R01954, EC 6.3.4.5). Catalysed by argininosuccinate synthase: argG (Ach5_25530).
Step 3: N-(L-Arginino)succinate => L-Arginine + Fumarate. N-(L-Arginino)succinate <=> Fumarate + L-Arginine (R01086, EC 4.3.2.1). Catalysed by argininosuccinate lyase: argH (Ach5_43750), argH (Ach5_34460).

Reaction sequence 3 (genes listed for only part of it):
Step 1: Ammonia => L-Glutamine. ATP + L-Glutamate + Ammonia <=> ADP + Orthophosphate + L-Glutamine (R00253, EC 6.3.1.2). Catalysed by glutamine synthetase: glnA (Ach5_16970), glnA (Ach5_01770), glnA (Ach5_20250), glnA (Ach5_05270), glnA (Ach5_22830), glnA (Ach5_36150).
Step 2: L-Glutamine => Carbamoyl phosphate. 2 ATP + L-Glutamine + HCO3- + H2O <=> 2 ADP + Orthophosphate + L-Glutamate + Carbamoyl phosphate (R00575, EC 6.3.5.5). Catalysed by carbamoyl-phosphate synthase large subunit: carB (Ach5_20590); carbamoyl-phosphate synthase small subunit: carA (Ach5_20520).
Step 3: Carbamoyl phosphate => L-Citrulline. Reaction R01398 (argF, Ach5_03760), as in step 1 of reaction sequence 2.
Step 4: L-Citrulline => N-(L-Arginino)succinate. Reaction R01954 (argG), as in step 2 of reaction sequence 2.
Step 5: N-(L-Arginino)succinate => L-Arginine. Reaction R01086 (argH), as in step 3 of reaction sequence 2.
Step 6: L-Arginine => CO2 + Ammonia. Reaction R13308. No gene is listed for this step.

Further reactions:
  N-Acetyl-L-citrulline => L-Citrulline. N-Acetyl-L-citrulline + H2O <=> Acetate + L-Citrulline (R09107, EC 3.5.1.16). Catalysed by acetylornithine deacetylase: argE.
  L-Arginine => L-Ornithine + Urea. L-Arginine + H2O <=> L-Ornithine + Urea (R00551, EC 3.5.3.1). Catalysed by arginase: arcA (Ach5_37890).
  L-Glutamate <=> Ammonia. L-Glutamate + NAD+ + H2O <=> 2-Oxoglutarate + Ammonia + NADH + H+ (R00243, EC 1.4.1.2). Catalysed by glutamate dehydrogenase: gdh (Ach5_26490).
  L-Glutamine => Ammonia. L-Glutamine + H2O <=> L-Glutamate + Ammonia (R00256, EC 3.5.1.2, 6.3.5.5). Catalysed by glutaminase: glsA (Ach5_17790); carbamoyl-phosphate synthase large subunit: carB; carbamoyl-phosphate synthase small subunit: carA; phosphoribosylformylglycinamidine synthase subunit PurQ / glutaminase: purQ (Ach5_17640).
  Urea => Ammonia + HCO3-. Urea + 2 H2O <=> HCO3- + 2 Ammonia (R13420, EC 3.5.1.5). Catalysed by urease subunit alpha: ureC (Ach5_22680); urease subunit beta: ureB (Ach5_22720); urease subunit gamma: ureA (Ach5_22740).
  2-Oxoglutarate => L-Glutamate. L-Aspartate + 2-Oxoglutarate <=> Oxaloacetate + L-Glutamate (R00355, EC 2.6.1.1). Catalysed by aspartate aminotransferase: aatA (Ach5_20750), aatA (Ach5_37210).

This pathway is Arginine biosynthesis - Agrobacterium tumefaciens Ach5.
KEGG pathway atf00220
Class: Metabolism > Amino acid metabolism

Modules complete in this genome:
  Ornithine biosynthesis, glutamate => ornithine (M00028)
  Arginine biosynthesis, ornithine => arginine (M00844)
